A KEGG organism pathway
Organism: Bdellovibrio bacteriovorus W (Prokaryotes > Bacteria > Bdellovibrionota > Bdellovibrio)
Projected from a reference pathway through KEGG orthologs, so not all of it need apply to this organism.

Genes:
BDW_02720: phosphopyruvate hydratase [K01689; EC 4.2.1.11]
BDW_05310: polynucleotide phosphorylase/polyadenylase [K00962; EC 2.7.7.8]
BDW_00855: ATP-dependent RNA helicase [K11927; EC 5.6.2.7]
BDW_04705: ATP-dependent RNA helicase RhlE [K11927; EC 5.6.2.7]
BDW_07835: RNA helicase [K11927; EC 5.6.2.7]
BDW_01515: ribonuclease R [K12573; EC 3.1.13.1]
BDW_04795: ATP-dependent RNA helicase [K05592; EC 5.6.2.7]
BDW_03395: ATP-dependent DNA helicase RecQ [K03654; EC 5.6.2.4]
BDW_11785: ATP-dependent DNA helicase RecQ [K03654; EC 5.6.2.4]
rho (BDW_00280): transcription termination factor Rho [K03628]
BDW_04055: HD superfamily hydrolase [K18682; EC 3.1.-.-]
BDW_08010: HAD superfamily hydrolase [K18682; EC 3.1.-.-]
BDW_12510: hypothetical protein [K00850; EC 2.7.1.11]
BDW_04450: chaperone protein dnaK [K04043]
BDW_00420: 60 kDa chaperonin [K04077; EC 5.6.1.7]
BDW_12835: poly(A) polymerase [K00970; EC 2.7.7.19]
BDW_06740: poly [K00974; EC 2.7.7.72, 3.1.3.-, 3.1.4.-]

Name of this pathway: RNA degradation - Bdellovibrio bacteriovorus W
KEGG pathway bbw03018
Class: Genetic Information Processing > Folding, sorting and degradation
